One subsystem of AGORA2 Lactococcus garvieae ATCC 49156, a genome-scale metabolic model of Lactococcus garvieae ATCC 49156, version 2.01: 4 reactions and 5 genes.
Reactions are grouped by the subsystem they have in other AGORA2 strains.

- Dimethylallyl diphosphate + Isopentenyl diphosphate -> Geranyl diphosphate + Diphosphate in the cytoplasm. Dimethylallyltranstransferase (EC 2.5.1.1), encoded by g.26658.CDS.756 and unknown gene and g.26658.CDS.756 and g.26658.CDS.756.
- Geranyl diphosphate + Isopentenyl diphosphate -> Farnesyl diphosphate + Diphosphate in the cytoplasm. Geranyltranstransferase (EC 2.5.1.10), encoded by (g.26658.CDS.756 and g.26658.CDS.756 and unknown gene and g.26658.CDS.756) or g.26658.CDS.756.
- Farnesyl diphosphate + Isopentenyl diphosphate -> 2-trans,6-trans,10-trans-geranylgeranyl diphosphate(3-) + Diphosphate in the cytoplasm. Farnesyltranstransferase (EC 2.5.1.29), encoded by g.26658.CDS.756 or g.26658.CDS.1520 or g.26658.CDS.630 or g.26658.CDS.1683.
- Farnesyl diphosphate + Isopentenyl diphosphate -> Diphosphate + trans,trans,cis-Geranylgeranyl diphosphate in the cytoplasm. Farnesyltranstransferase (Trans, Trans, Cis-Geranylgeranyl Diphosphate-Generating) (EC 2.5.1.-), encoded by g.26658.CDS.1506.

Genes: g.26658.CDS.756, g.26658.CDS.1520, g.26658.CDS.630, g.26658.CDS.1683, g.26658.CDS.1506

Subsystem: Cholesterol metabolism